One subsystem of Generated by homology with MetaCyc database (JunGeng/Microbiota-D3), a genome-scale metabolic model of Veillonella parvula DSM 2008: 4 reactions and 5 genes.

reaction | equation | compartment | EC | gene rule | PMID
branched-chain-amino-acid aminotransferase;isoleucine transaminase;L-isoleucine:2-oxoglutarate aminotransferase | 2-oxoglutarate + L-isoleucine <-> (S)-3-methyl-2-oxopentanoate + L-glutamate | system | 2.6.1.42 | CKV63_RS02120 [WP_012863977.1] | -
(S)-2-aceto-2-hydroxybutanoate synthase;acetohydroxybutanoate synthase;pyruvate:2-oxobutanoate acetaldehydetransferase (decarboxylating) | 2-oxobutanoate + H+ + pyruvate -> (S)-2-aceto-2-hydroxybutanoate + CO2 | system | 2.2.1.6 | ilvN [WP_004695208.1] or ilvB [WP_012864655.1] or ilvB [WP_012864743.1] | -
(R)-2,3-dihydroxy-3-methylpentanoate isomeroreductase;(R)-2,3-dihydroxy-3-methylpentanoate:NADP+ oxidoreductase (isomerizing) | (S)-2-aceto-2-hydroxybutanoate + NADPH + H+ -> (R)-2,3-dihydroxy-3-methylpentanoate + NADP+ | system | 1.1.1.86 | ilvC [WP_004695212.1] | -
2,3-dihydroxy-3-methylvalerate hydro-lyase;(R)-2,3-dihydroxy-3-methylpentanoate dehydratase;dihydroxy-acid dehydratase | (R)-2,3-dihydroxy-3-methylpentanoate -> (S)-3-methyl-2-oxopentanoate + H2O | system | 4.2.1.9 | ilvD [WP_012864744.1] | -

Subsystem: L-isoleucine biosynthesis I (from threonine)